Pathway: 2-Oxocarboxylic acid metabolism - Candidatus Bathyarchaeota archaeon BA2
KEGG pathway barb01210
Organism: Candidatus Bathyarchaeota archaeon BA2 (Prokaryotes > Archaea > Bathyarchaeota > unclassified Bathyarchaeota)
Projected from a reference pathway through KEGG orthologs, so not all of it need apply to this organism.
Only part of this genome's gene assignments is listed here.
Class: Pathway map

2-Oxocarboxylic acids, also called 2-oxo acids and alpha-keto acids, are the most elementary set of metabolites that includes pyruvate (2-oxopropanoate), 2-oxobutanoate, oxaloacetate (2-oxosuccinate) and 2-oxoglutarate. This diagram illustrates the architecture of chain extension and modification reaction modules for 2-oxocarboxylic acids. The chain extension module RM001 is a tricarboxylic pathway where acetyl-CoA derived carbon is used to extend the chain length by one. The chain modification modules RM002 (including RM032) and RM033, together with a reductive amination step (RC00006 or RC00036), generate basic and branched-chain amino acids, respectively. The modification module RM030 is used in the biosynthesis of glucosinolates, a class of plant secondary metabolites, for conversion to oxime followed by addition of thio-glucose moiety. Furthermore, the chain extension from 2-oxoadipate to 2-oxosuberate is followed by coenzyme B biosynthesis in methonogenic archaea.

## Isoleucine biosynthesis, pyruvate => 2-oxobutanoate (module M00535, complete in this genome)
1. Pyruvate => (R)-2-Methylmalate. Acetyl-CoA + Pyruvate + H2O <=> (R)-2-Methylmalate + CoA (R07399, EC 2.3.3.21). Catalysed by (R)-citramalate synthase: cimA (AOA66_1694).
2. (R)-2-Methylmalate => 2-Methylmaleate. (R)-2-Methylmalate <=> 2-Methylmaleate + H2O (R03896, EC 4.2.1.35). Catalysed by 3-isopropylmalate/(R)-2-methylmalate dehydratase large subunit: leuC (AOA66_0678); 3-isopropylmalate/(R)-2-methylmalate dehydratase small subunit: leuD (AOA66_0679).
3. 2-Methylmaleate => D-erythro-3-Methylmalate. 2-Methylmaleate + H2O <=> D-erythro-3-Methylmalate (R03898, EC 4.2.1.35). Catalysed by 3-isopropylmalate/(R)-2-methylmalate dehydratase large subunit: leuC; 3-isopropylmalate/(R)-2-methylmalate dehydratase small subunit: leuD.
4. D-erythro-3-Methylmalate => 2-Oxobutanoate. 2-Oxobutanoate + CO2 + NADH + H+ <=> D-erythro-3-Methylmalate + NAD+ (R00994, EC 1.1.1.85). Catalysed by 3-isopropylmalate dehydrogenase: leuB_1 (AOA66_0536), leuB_2 (AOA66_0680).

## Leucine biosynthesis, 2-oxoisovalerate => 2-oxoisocaproate (module M00432, complete in this genome)
1. 3-Methyl-2-oxobutanoic acid + Acetyl-CoA => alpha-Isopropylmalate. alpha-Isopropylmalate + CoA <=> Acetyl-CoA + 3-Methyl-2-oxobutanoic acid + H2O (R01213, EC 2.3.3.13). Catalysed by 2-isopropylmalate synthase: leuA_2 (AOA66_0681).
2. alpha-Isopropylmalate => (2R,3S)-3-Isopropylmalate. alpha-Isopropylmalate <=> 2-Isopropylmaleate + H2O (R03968, EC 4.2.1.33). Catalysed by 3-isopropylmalate/(R)-2-methylmalate dehydratase large subunit: leuC; 3-isopropylmalate/(R)-2-methylmalate dehydratase small subunit: leuD. Then: (2R,3S)-3-Isopropylmalate <=> 2-Isopropylmaleate + H2O (R04001, EC 4.2.1.33). Catalysed by 3-isopropylmalate/(R)-2-methylmalate dehydratase large subunit: leuC; 3-isopropylmalate/(R)-2-methylmalate dehydratase small subunit: leuD.
3. (2R,3S)-3-Isopropylmalate => 4-Methyl-2-oxopentanoate. (2R,3S)-3-Isopropylmalate + NAD+ <=> (2S)-2-Isopropyl-3-oxosuccinate + NADH + H+ (R04426, EC 1.1.1.85). Catalysed by 3-isopropylmalate dehydrogenase: leuB_1, leuB_2. Then: 4-Methyl-2-oxopentanoate + CO2 <=> (2S)-2-Isopropyl-3-oxosuccinate (R01652). Non-enzymatic.

## Valine/isoleucine biosynthesis, pyruvate => valine / 2-oxobutanoate => isoleucine (module M00019, partly present)
1. Pyruvate => (S)-2-Acetolactate. (S)-2-Acetolactate + CO2 <=> 2 Pyruvate (R00226, EC 2.2.1.6). Catalysed by acetolactate synthase I/II/III large subunit: AOA66_1695; acetolactate synthase I/III small subunit: AOA66_1696.
2. (S)-2-Acetolactate <=> 3-Hydroxy-3-methyl-2-oxobutanoic acid (R05071, EC 1.1.1.86). Catalysed by ketol-acid reductoisomerase: AOA66_1697.
3. 3-Hydroxy-3-methyl-2-oxobutanoic acid => (R)-2,3-Dihydroxy-3-methylbutanoate. (R)-2,3-Dihydroxy-3-methylbutanoate + NADP+ <=> 3-Hydroxy-3-methyl-2-oxobutanoic acid + NADPH + H+ (R04440, EC 1.1.1.86). Catalysed by ketol-acid reductoisomerase: AOA66_1697.
Alternative to steps 2-3: (S)-2-Acetolactate => (R)-2,3-Dihydroxy-3-methylbutanoate. (R)-2,3-Dihydroxy-3-methylbutanoate + NADP+ <=> (S)-2-Acetolactate + NADPH + H+ (R04439, EC 1.1.1.86). Catalysed by ketol-acid reductoisomerase: AOA66_1697.
4. (R)-2,3-Dihydroxy-3-methylbutanoate => 3-Methyl-2-oxobutanoic acid. (R)-2,3-Dihydroxy-3-methylbutanoate <=> 3-Methyl-2-oxobutanoic acid + H2O (R04441, EC 4.2.1.9). Catalysed by dihydroxy-acid dehydratase: AOA66_1693.
5. 3-Methyl-2-oxobutanoic acid <=> L-Valine. Reaction R01214.
6. New starting compound: 2-Oxobutanoate => (S)-2-Aceto-2-hydroxybutanoate. Pyruvate + 2-Oxobutanoate <=> (S)-2-Aceto-2-hydroxybutanoate + CO2 (R08648, EC 2.2.1.6). Catalysed by acetolactate synthase I/II/III large subunit: AOA66_1695; acetolactate synthase I/III small subunit: AOA66_1696.
7. (S)-2-Aceto-2-hydroxybutanoate <=> (R)-3-Hydroxy-3-methyl-2-oxopentanoate (R05069, EC 1.1.1.86). Catalysed by ketol-acid reductoisomerase: AOA66_1697.
8. (R)-3-Hydroxy-3-methyl-2-oxopentanoate => (R)-2,3-Dihydroxy-3-methylpentanoate. (R)-2,3-Dihydroxy-3-methylpentanoate + NADP+ <=> (R)-3-Hydroxy-3-methyl-2-oxopentanoate + NADPH + H+ (R05068, EC 1.1.1.86). Catalysed by ketol-acid reductoisomerase: AOA66_1697.
9. (R)-2,3-Dihydroxy-3-methylpentanoate => (S)-3-Methyl-2-oxopentanoic acid. (R)-2,3-Dihydroxy-3-methylpentanoate <=> (S)-3-Methyl-2-oxopentanoic acid + H2O (R05070, EC 4.2.1.9). Catalysed by dihydroxy-acid dehydratase: AOA66_1693.
10. (S)-3-Methyl-2-oxopentanoic acid <=> L-Isoleucine. Reaction R02199.

## Lysine biosynthesis, mediated by LysW, 2-aminoadipate => lysine (module M00031, partly present)
1. L-2-Aminoadipate => LysW-gamma-L-alpha-aminoadipate. Reaction R09775.
2. LysW-gamma-L-alpha-aminoadipate => LysW-gamma-L-alpha-aminoadipyl 6-phosphate. LysW-gamma-L-alpha-aminoadipate + ATP <=> LysW-gamma-L-alpha-aminoadipyl 6-phosphate + ADP (R09776, EC 2.7.2.17). Catalysed by [amino group carrier protein]-L-2-aminoadipate/L-glutamate 6-kinase: argB (AOA66_0021).
3. LysW-gamma-L-alpha-aminoadipyl 6-phosphate => LysW-gamma-L-alpha-aminoadipate 6-semialdehyde. LysW-gamma-L-alpha-aminoadipyl 6-phosphate + NADPH + H+ <=> LysW-gamma-L-alpha-aminoadipate 6-semialdehyde + NADP+ + Orthophosphate (R09777, EC 1.2.1.103). Catalysed by [amino group carrier protein]-6-phospho-L-2-aminoadipate/5-phospho-L-glutamate reductase: AOA66_0020.
4. LysW-gamma-L-alpha-aminoadipate 6-semialdehyde => LysW-gamma-L-lysine. LysW-gamma-L-alpha-aminoadipate 6-semialdehyde + L-Glutamate <=> LysW-gamma-L-lysine + 2-Oxoglutarate (R09778, EC 2.6.1.118). Catalysed by [amino-group carrier protein]-gamma-(L-lysyl/L-ornithyl)-L-glutamate aminotransferase: hemL_1 (AOA66_0022).
5. LysW-gamma-L-lysine => L-Lysine. LysW-gamma-L-lysine + H2O <=> L-Lysine + alpha-Aminoadipate carrier protein LysW (R09779, EC 3.5.1.130). Catalysed by [amino group carrier protein]-lysine/ornithine hydrolase: AOA66_0023.

## Ornithine biosynthesis, mediated by LysW, glutamate => ornithine (module M00763, partly present)
1. L-Glutamate => LysW-L-glutamate. Reaction R10929.
2. LysW-L-glutamate => LysW-L-glutamyl 5-phosphate. LysW-L-glutamate + ATP <=> LysW-L-glutamyl 5-phosphate + ADP (R10930, EC 2.7.2.19). Catalysed by [amino group carrier protein]-L-2-aminoadipate/L-glutamate 6-kinase: argB.
3. LysW-L-glutamyl 5-phosphate => LysW-L-glutamate 5-semialdehyde. LysW-L-glutamyl 5-phosphate + NADPH + H+ <=> LysW-L-glutamate 5-semialdehyde + NADP+ + Orthophosphate (R10931, EC 1.2.1.106). Catalysed by [amino group carrier protein]-6-phospho-L-2-aminoadipate/5-phospho-L-glutamate reductase: AOA66_0020.
4. LysW-L-glutamate 5-semialdehyde => LysW-L-ornithine. LysW-L-glutamate 5-semialdehyde + L-Glutamate <=> LysW-L-ornithine + 2-Oxoglutarate (R10932, EC 2.6.1.-). Catalysed by [amino-group carrier protein]-gamma-(L-lysyl/L-ornithyl)-L-glutamate aminotransferase: hemL_1.
5. LysW-L-ornithine => L-Ornithine. LysW-L-ornithine + H2O <=> L-Ornithine + alpha-Aminoadipate carrier protein LysW (R10933, EC 3.5.1.132). Catalysed by [amino group carrier protein]-lysine/ornithine hydrolase: AOA66_0023.

## Further reactions
4-Phospho-L-aspartate => L-Aspartate 4-semialdehyde. L-Aspartate 4-semialdehyde + Orthophosphate + NADP+ <=> 4-Phospho-L-aspartate + NADPH + H+ (R02291, EC 1.2.1.11). Catalysed by aspartate-semialdehyde dehydrogenase: asd (AOA66_0829).
Links 2-Oxoglutarate + L-Phenylalanine and L-Glutamate + Phenylpyruvate. L-Phenylalanine + 2-Oxoglutarate <=> Phenylpyruvate + L-Glutamate (R00694, EC 2.6.1.1). Catalysed by aspartate aminotransferase: aspC_1 (AOA66_0838).
Links 2-Oxoglutarate + L-Tyrosine and L-Glutamate + 3-(4-Hydroxyphenyl)pyruvate. L-Tyrosine + 2-Oxoglutarate <=> 3-(4-Hydroxyphenyl)pyruvate + L-Glutamate (R00734, EC 2.6.1.1). Catalysed by aspartate aminotransferase: aspC_1.
Pyruvate => Acetyl-CoA. Pyruvate + CoA + NAD+ <=> Acetyl-CoA + CO2 + NADH + H+ (R00209, EC 1.2.1.104). Catalysed by pyruvate dehydrogenase E2 component (dihydrolipoyllysine-residue acetyltransferase): AOA66_0306.
Pyruvate => Acetyl-CoA. 2 Reduced ferredoxin + Acetyl-CoA + CO2 + 2 H+ <=> 2 Oxidized ferredoxin + Pyruvate + CoA (R01196, EC 1.2.7.1). Catalysed by pyruvate ferredoxin oxidoreductase alpha subunit: porA (AOA66_1458); pyruvate ferredoxin oxidoreductase beta subunit: porB (AOA66_1459); pyruvate ferredoxin oxidoreductase delta subunit: porD (AOA66_1457); pyruvate ferredoxin oxidoreductase gamma subunit: porG (AOA66_1456).
2-Oxobutanoate => Propanoyl-CoA. 2 Oxidized ferredoxin + 2-Oxobutanoate + CoA <=> 2 Reduced ferredoxin + Propanoyl-CoA + CO2 + 2 H+ (R01199, EC 1.2.7.1). Catalysed by pyruvate ferredoxin oxidoreductase alpha subunit: porA; pyruvate ferredoxin oxidoreductase beta subunit: porB; pyruvate ferredoxin oxidoreductase delta subunit: porD; pyruvate ferredoxin oxidoreductase gamma subunit: porG.
Oxaloacetate <=> L-Aspartate. L-Aspartate + 2-Oxoglutarate <=> Oxaloacetate + L-Glutamate (R00355, EC 2.6.1.1). Catalysed by aspartate aminotransferase: aspC_1.
alpha-Isopropylmalate => (2R,3S)-3-Isopropylmalate. (2R,3S)-3-Isopropylmalate <=> alpha-Isopropylmalate (R10170, EC 4.2.1.33). Catalysed by 3-isopropylmalate/(R)-2-methylmalate dehydratase large subunit: leuC; 3-isopropylmalate/(R)-2-methylmalate dehydratase small subunit: leuD.
(2R,3S)-3-Isopropylmalate => 4-Methyl-2-oxopentanoate. (2R,3S)-3-Isopropylmalate + NAD+ <=> 4-Methyl-2-oxopentanoate + CO2 + NADH + H+ (R10052, EC 1.1.1.85). Catalysed by 3-isopropylmalate dehydrogenase: leuB_1, leuB_2.
2-(2'-Methylthio)ethylmalic acid <=> 3-(2'-Methylthio)ethylmalic acid (R08620, EC 4.2.1.170). Catalysed by 3-isopropylmalate/(R)-2-methylmalate dehydratase large subunit: leuC.
2-(3'-Methylthio)propylmalic acid <=> 3-(3'-Methylthio)propylmalic acid (R08624, EC 4.2.1.170). Catalysed by 3-isopropylmalate/(R)-2-methylmalate dehydratase large subunit: leuC.
2-(4'-Methylthio)butylmalic acid <=> 3-(4'-Methylthio)butylmalic acid (R08628, EC 4.2.1.170). Catalysed by 3-isopropylmalate/(R)-2-methylmalate dehydratase large subunit: leuC.
2-(5'-Methylthio)pentylmalic acid <=> 3-(5'-Methylthio)pentylmalic acid (R08634, EC 4.2.1.170). Catalysed by 3-isopropylmalate/(R)-2-methylmalate dehydratase large subunit: leuC.
2-(6'-Methylthio)hexylmalic acid <=> 3-(6'-Methylthio)hexylmalic acid (R08641, EC 4.2.1.170). Catalysed by 3-isopropylmalate/(R)-2-methylmalate dehydratase large subunit: leuC.
2-(7'-Methylthio)heptylmalic acid <=> 3-(7'-Methylthio)heptylmalic acid (R08645, EC 4.2.1.170). Catalysed by 3-isopropylmalate/(R)-2-methylmalate dehydratase large subunit: leuC.

## Modules complete in this genome
Isoleucine biosynthesis, pyruvate => 2-oxobutanoate (M00535)
Leucine biosynthesis, 2-oxoisovalerate => 2-oxoisocaproate (M00432)
Pyruvate oxidation, pyruvate => acetyl-CoA (M00307)
